Cardiolipin Biosynthesis CL(a-13:0/a-21:0/a-15:0/i-21:0) (SMP0044662, PW045566)

Organism: Homo sapiens
Category: Disease

Description:
Cardiolipin (CL) is an important component of the inner mitochondrial membrane where it constitutes about 20% of the total lipid composition. It is essential for the optimal function of numerous enzymes that are involved in mitochondrial energy metabolism. (Wikipedia) Cardiolipin biosynthesis occurs mainly in the mitochondria, but there also exists an alternative synthesis route for CDP-diacylglycerol that takes place in the endoplasmic reticulum. This second route may supplement this pathway. All membrane-localized enzymes are coloured dark green in the image. First, dihydroxyacetone phosphate (or glycerone phosphate) from glycolysis is used by the cytosolic enzyme glycerol-3-phosphate dehydrogenase [NAD(+)] to synthesize sn-glycerol 3-phosphate. Second, the mitochondrial outer membrane enzyme glycerol-3-phosphate acyltransferase esterifies an acyl-group to the sn-1 position of sn-glycerol 3-phosphate to form 1-acyl-sn-glycerol 3-phosphate (lysophosphatidic acid or LPA). Third, the enzyme 1-acyl-sn-glycerol-3-phosphate acyltransferase converts LPA into phosphatidic acid (PA or 1,2-diacyl-sn-glycerol 3-phosphate) by esterifying an acyl-group to the sn-2 position of the glycerol backbone. PA is then transferred to the inner mitochondrial membrane to continue cardiolipin synthesis. Fourth, magnesium-dependent phosphatidate cytidylyltransferase catalyzes the conversion of PA into CDP-diacylglycerol. Fifth, CDP-diacylglycerol--glycerol-3-phosphate 3-phosphatidyltransferase synthesizes phosphatidylglycerophosphate (PGP). Sixth, phosphatidylglycerophosphatase and protein-tyrosine phosphatase dephosphorylates PGP to form phosphatidylglycerol (PG). Last, cardiolipin synthase catalyzes the synthesis of cardiolipin by transferring a phosphatidyl group from a second CDP-diacylglycerol to PG. It requires a divalent metal cation cofactor. Newly synthesized cardiolipins undergo remodeling, a process carried out by the enzyme tafazzin. A mutated tafazzin gene disrupts this post-synthetic remodeling and causes Barth syndrome (BTHS), an X-linked human disease (PMID: 16973164). BTHS patients seem to lack acyl specificity and consequently, many potential cardiolipin species can exist (PMID: 16226238).

Steps:
1. NADH + Dihydroxyacetone phosphate + Hydrogen Ion => NAD + Glycerol 3-phosphate; catalyst: Glycerol-3-phosphate dehydrogenase [NAD(+)], cytoplasmic (GPD1)
2. Anteisotridecanoyl-CoA + Glycerol 3-phosphate => Coenzyme A + LPA(a-13:0/0:0); catalyst: Glycerol-3-phosphate acyltransferase 1, mitochondrial (GPAM)
3. Anteisoheneicosanoyl-CoA + LPA(a-13:0/0:0) => Coenzyme A + PA(a-13:0/a-21:0); catalyst: 1-acyl-sn-glycerol-3-phosphate acyltransferase epsilon (AGPAT5)
4. Cytidine triphosphate + PA(a-13:0/a-21:0) => CDP-DG(a-13:0/a-21:0) + Pyrophosphate; catalyst: Phosphatidate cytidylyltransferase 2 (CDS2); EC 2.7.7.41
5. CDP-DG(a-13:0/a-21:0) + Glycerol 3-phosphate => Cytidine monophosphate + PGP(a-13:0/a-21:0); catalyst: CDP-diacylglycerol--glycerol-3-phosphate 3-phosphatidyltransferase, mitochondrial (PGS1); EC 2.7.8.5
6. PGP(a-13:0/a-21:0) + Water => PG(a-13:0/a-21:0) + Phosphate; catalyst: Phosphatidylglycerophosphatase and protein-tyrosine phosphatase 1 (PTPMT1)
7. CDP-DG(a-15:0/i-21:0) + PG(a-13:0/a-21:0) => Cytidine monophosphate + CL(a-13:0/a-21:0/a-15:0/i-21:0); catalyst: Cardiolipin synthase (CRLS1)

Linked pathways:
Glycolysis via Dihydroxyacetone phosphate

Proteins:
Phosphatidate cytidylyltransferase 2 (CDS2, O95674); Cardiolipin synthase (CRLS1, Q9UJA2); CDP-diacylglycerol--glycerol-3-phosphate 3-phosphatidyltransferase, mitochondrial (PGS1, Q32NB8); Glycerol-3-phosphate acyltransferase 1, mitochondrial (GPAM, Q9HCL2); Glycerol-3-phosphate dehydrogenase [NAD(+)], cytoplasmic (GPD1, P21695); Phosphatidylglycerophosphatase and protein-tyrosine phosphatase 1 (PTPMT1, Q8WUK0); 1-acyl-sn-glycerol-3-phosphate acyltransferase epsilon (AGPAT5, Q9NUQ2)

Metabolites:
Anteisoheneicosanoyl-CoA; Anteisotridecanoyl-CoA; CDP-DG(a-13:0/a-21:0); CDP-DG(a-15:0/i-21:0); CL(a-13:0/a-21:0/a-15:0/i-21:0); Coenzyme A; Cytidine monophosphate; Cytidine triphosphate; Dihydroxyacetone phosphate; Glycerol 3-phosphate; Hydrogen Ion; LPA(a-13:0/0:0); NAD; NADH; PA(a-13:0/a-21:0); PG(a-13:0/a-21:0); PGP(a-13:0/a-21:0); Phosphate; Pyrophosphate; Water

References:
PMID 16678169, PMID 21173190, PMID 22409430, PMID 18238778, PMID 16460752, PMID 24549054, PMID 7772607, PMID 14702039, PMID 17974005